Riboflavin metabolism - Chlamydia trachomatis L2b/Ams5
KEGG pathway ctlz00740
Organism: Chlamydia trachomatis L2b/Ams5 (Prokaryotes > Bacteria > Chlamydiota > Chlamydia)
Derived from the reference map by orthology, which does not show that the pathway is active here.
Class: Metabolism > Metabolism of cofactors and vitamins

[Riboflavin biosynthesis, plants and bacteria, GTP => riboflavin/FMN/FAD (module M00125, partly present)]
Step 1: GTP => 2,5-Diamino-6-(5-phospho-D-ribosylamino)pyrimidin-4(3H)-one. GTP + 4 H2O <=> Formate + 2,5-Diamino-6-(5-phospho-D-ribosylamino)pyrimidin-4(3H)-one + 2 Orthophosphate (R00425, EC 3.5.4.25). Catalysed by 3,4-dihydroxy 2-butanone 4-phosphate synthase / GTP cyclohydrolase II: L2BAMS5_00772.
Step 2: 2,5-Diamino-6-(5-phospho-D-ribosylamino)pyrimidin-4(3H)-one => 5-Amino-6-(5'-phosphoribosylamino)uracil. 2,5-Diamino-6-(5-phospho-D-ribosylamino)pyrimidin-4(3H)-one + H2O <=> 5-Amino-6-(5'-phosphoribosylamino)uracil + Ammonia (R03459, EC 3.5.4.26). Catalysed by diaminohydroxyphosphoribosylaminopyrimidine deaminase / 5-amino-6-(5-phosphoribosylamino)uracil reductase: L2BAMS5_00771.
Step 3: 5-Amino-6-(5'-phosphoribosylamino)uracil => 5-Amino-6-(5'-phospho-D-ribitylamino)uracil. 5-Amino-6-(5'-phospho-D-ribitylamino)uracil + NADP+ <=> 5-Amino-6-(5'-phosphoribosylamino)uracil + NADPH + H+ (R03458, EC 1.1.1.193). Catalysed by diaminohydroxyphosphoribosylaminopyrimidine deaminase / 5-amino-6-(5-phosphoribosylamino)uracil reductase: L2BAMS5_00771.
Step 4: 5-Amino-6-(5'-phospho-D-ribitylamino)uracil => 5-Amino-6-(1-D-ribitylamino)uracil. Reaction R07280. No gene is listed for this step.
Step 5: New starting compound: D-Ribulose 5-phosphate => L-3,4-Dihydroxybutan-2-one 4-phosphate. D-Ribulose 5-phosphate <=> L-3,4-Dihydroxybutan-2-one 4-phosphate + Formate (R07281, EC 4.1.99.12). Catalysed by 3,4-dihydroxy 2-butanone 4-phosphate synthase / GTP cyclohydrolase II: L2BAMS5_00772.
Step 6: 5-Amino-6-(1-D-ribitylamino)uracil + L-3,4-Dihydroxybutan-2-one 4-phosphate => 6,7-Dimethyl-8-(D-ribityl)lumazine. 5-Amino-6-(1-D-ribitylamino)uracil + L-3,4-Dihydroxybutan-2-one 4-phosphate <=> 6,7-Dimethyl-8-(D-ribityl)lumazine + 2 H2O + Orthophosphate (R04457, EC 2.5.1.78). Catalysed by 6,7-dimethyl-8-ribityllumazine synthase: L2BAMS5_00773.
Step 7: 6,7-Dimethyl-8-(D-ribityl)lumazine => Riboflavin. 2 6,7-Dimethyl-8-(D-ribityl)lumazine <=> Riboflavin + 5-Amino-6-(1-D-ribitylamino)uracil (R00066, EC 2.5.1.9). Catalysed by riboflavin synthase: L2BAMS5_00420.
Step 8: Riboflavin => FMN. ATP + Riboflavin <=> ADP + FMN (R00549, EC 2.7.1.26). Catalysed by riboflavin kinase / FMN adenylyltransferase: L2BAMS5_00094.
Step 9: FMN => FAD. ATP + FMN <=> Diphosphate + FAD (R00161, EC 2.7.7.2). Catalysed by riboflavin kinase / FMN adenylyltransferase: L2BAMS5_00094.

[Further reactions]
  Dimethylallyl phosphate + Reduced FMN => Prenylated FMNH2. Dimethylallyl phosphate + Reduced FMN <=> Prenylated FMNH2 + Orthophosphate (R11225, EC 2.5.1.129). Catalysed by flavin prenyltransferase: L2BAMS5_00224.
